A KEGG organism pathway
Organism: Alkalicoccus halolimnae (Prokaryotes > Bacteria > Bacilli > Alkalicoccus)
The steps and any description are KEGG's general ones. This genome's genes are matched to them by orthology.

## Reaction sequence 1
Step 1: ADP => dADP. dADP + Thioredoxin disulfide + H2O <=> Thioredoxin + ADP (R02017, EC 1.17.4.1). Catalysed by ribonucleoside-diphosphate reductase alpha chain: FTX54_005680, FTX54_007360; ribonucleoside-diphosphate reductase beta chain: FTX54_005685.
Step 2: dADP <=> dATP. ATP + dADP <=> ADP + dATP (R01137, EC 2.7.4.6). Catalysed by nucleoside-diphosphate kinase: ndk (FTX54_008000).
Step 3: New starting compound: GDP => dGDP. dGDP + Thioredoxin disulfide + H2O <=> GDP + Thioredoxin (R02019, EC 1.17.4.1). Catalysed by ribonucleoside-diphosphate reductase alpha chain: FTX54_005680, FTX54_007360; ribonucleoside-diphosphate reductase beta chain: FTX54_005685.
Step 4: dGDP <=> dGTP. ATP + dGDP <=> ADP + dGTP (R01857, EC 2.7.4.6). Catalysed by nucleoside-diphosphate kinase: ndk.
Step 5: New starting compound: CDP => dCDP. dCDP + Thioredoxin disulfide + H2O <=> Thioredoxin + CDP (R02024, EC 1.17.4.1). Catalysed by ribonucleoside-diphosphate reductase alpha chain: FTX54_005680, FTX54_007360; ribonucleoside-diphosphate reductase beta chain: FTX54_005685.
Step 6: dCDP <=> dCTP. ATP + dCDP <=> ADP + dCTP (R02326, EC 2.7.4.6). Catalysed by nucleoside-diphosphate kinase: ndk.
Step 7: New starting compound: UDP <=> dUDP. dUDP + Thioredoxin disulfide + H2O <=> Thioredoxin + UDP (R02018, EC 1.17.4.1). Catalysed by ribonucleoside-diphosphate reductase alpha chain: FTX54_005680, FTX54_007360; ribonucleoside-diphosphate reductase beta chain: FTX54_005685.
Step 8: dUDP <=> dUTP. ATP + dUDP <=> ADP + dUTP (R02331, EC 2.7.4.6). Catalysed by nucleoside-diphosphate kinase: ndk.

## Reaction sequence 2
Step 1: IMP => Xanthosine 5'-phosphate. IMP + NAD+ + H2O <=> Xanthosine 5'-phosphate + NADH + H+ (R01130, EC 1.1.1.205). Catalysed by IMP dehydrogenase: guaB (FTX54_000055).
Step 2: Xanthosine 5'-phosphate => GMP. ATP + Xanthosine 5'-phosphate + Ammonia <=> AMP + Diphosphate + GMP (R01230, EC 6.3.5.2). Catalysed by GMP synthase (glutamine-hydrolysing): guaA (FTX54_004915). Alternatively: ATP + Xanthosine 5'-phosphate + L-Glutamine + H2O <=> AMP + Diphosphate + GMP + L-Glutamate (R01231, EC 6.3.5.2). Catalysed by GMP synthase (glutamine-hydrolysing): guaA.
Step 3: GMP <=> GDP. ATP + GMP <=> ADP + GDP (R00332, EC 2.7.4.8). Catalysed by guanylate kinase: gmk (FTX54_009560).
Step 4: GDP <=> GTP. ATP + GDP <=> ADP + GTP (R00330, EC 2.7.4.6). Catalysed by nucleoside-diphosphate kinase: ndk.

## Reaction sequence 3
Step 1: UMP <=> UDP. ATP + UMP <=> ADP + UDP (R00158, EC 2.7.4.22). Catalysed by uridylate kinase: pyrH (FTX54_009310).
Step 2: UDP <=> UTP. ATP + UDP <=> ADP + UTP (R00156, EC 2.7.4.6). Catalysed by nucleoside-diphosphate kinase: ndk.
Step 3: UTP => CTP. ATP + UTP + Ammonia <=> ADP + Orthophosphate + CTP (R00571, EC 6.3.4.2). Catalysed by CTP synthase: FTX54_015675. Alternatively: ATP + UTP + L-Glutamine + H2O <=> ADP + Orthophosphate + CTP + L-Glutamate (R00573, EC 6.3.4.2). Catalysed by CTP synthase: FTX54_015675.
Step 4: CTP <=> CDP. ATP + CDP <=> ADP + CTP (R00570, EC 2.7.4.6). Catalysed by nucleoside-diphosphate kinase: ndk.

## Reaction sequence 4
Step 1: IMP => N6-(1,2-Dicarboxyethyl)-AMP. GTP + IMP + L-Aspartate <=> GDP + Orthophosphate + N6-(1,2-Dicarboxyethyl)-AMP (R01135, EC 6.3.4.4). Catalysed by adenylosuccinate synthase: FTX54_016645.
Step 2: N6-(1,2-Dicarboxyethyl)-AMP => AMP. N6-(1,2-Dicarboxyethyl)-AMP <=> Fumarate + AMP (R01083, EC 4.3.2.2). Catalysed by adenylosuccinate lyase: purB (FTX54_004940).
Step 3: AMP <=> ADP. ATP + AMP <=> 2 ADP (R00127, EC 2.7.4.3). Catalysed by adenylate kinase: FTX54_000775.
Step 4: ADP <=> ATP. ATP + NDP <=> ADP + Nucleoside triphosphate (R00331, EC 2.7.4.6). Catalysed by nucleoside-diphosphate kinase: ndk.

## Reaction sequence 5 (genes listed for only part of it)
Step 1: UDP <=> dUDP. Reaction R02018 (FTX54_005680, FTX54_007360, FTX54_005685), as in step 7 of reaction sequence 1.
Step 2: dUDP <=> dUTP. Reaction R02331 (ndk), as in step 8 of reaction sequence 1.
Step 3: dUTP => dUMP. Reaction R02100. No gene is listed for this step.
Step 4: dUMP => dTMP. dUMP + 5,10-Methylenetetrahydrofolate <=> Dihydrofolate + dTMP (R02101, EC 2.1.1.45). Catalysed by thymidylate synthase: FTX54_013720.
Step 5: dTMP => dTDP. ATP + dTMP <=> ADP + dTDP (R02094, EC 2.7.4.9). Catalysed by dTMP kinase: tmk (FTX54_000170).
Step 6: dTDP <=> dTTP. ATP + dTDP <=> ADP + dTTP (R02093, EC 2.7.4.6). Catalysed by nucleoside-diphosphate kinase: ndk.

## Further reactions
  Adenosine => Inosine. Adenosine + H2O <=> Inosine + Ammonia (R01560, EC 3.5.4.4). Catalysed by purine-nucleoside/S-methyl-5'-thioadenosine phosphorylase / adenosine deaminase: pgeF (FTX54_006225).
  Inosine <=> Hypoxanthine. Inosine + Orthophosphate <=> Hypoxanthine + alpha-D-Ribose 1-phosphate (R01863, EC 2.4.2.1). Catalysed by purine-nucleoside phosphorylase: FTX54_007725, FTX54_007730; purine-nucleoside phosphorylase: deoD (FTX54_006790); purine-nucleoside/S-methyl-5'-thioadenosine phosphorylase / adenosine deaminase: pgeF.
  Hypoxanthine => Xanthine. Hypoxanthine + NAD+ + H2O <=> Xanthine + NADH + H+ (R01768, EC 1.17.1.4). Catalysed by xanthine dehydrogenase FAD-binding subunit: FTX54_001750; xanthine dehydrogenase iron-sulfur-binding subunit: FTX54_001760.
  Guanosine <=> Guanine. Guanosine + Orthophosphate <=> Guanine + alpha-D-Ribose 1-phosphate (R02147, EC 2.4.2.1). Catalysed by purine-nucleoside phosphorylase: FTX54_007725, FTX54_007730; purine-nucleoside phosphorylase: deoD; purine-nucleoside/S-methyl-5'-thioadenosine phosphorylase / adenosine deaminase: pgeF.
  Adenine <=> AMP. AMP + Diphosphate <=> Adenine + 5-Phospho-alpha-D-ribose 1-diphosphate (R00190, EC 2.4.2.7). Catalysed by adenine phosphoribosyltransferase: FTX54_006630.
  Adenine => Hypoxanthine. Adenine + H2O <=> Hypoxanthine + Ammonia (R01244, EC 3.5.4.2). Catalysed by adenine deaminase: FTX54_005050, ade (FTX54_005250).
  Hypoxanthine => IMP. IMP + Diphosphate <=> Hypoxanthine + 5-Phospho-alpha-D-ribose 1-diphosphate (R01132, EC 2.4.2.8). Catalysed by hypoxanthine phosphoribosyltransferase: hpt (FTX54_000350), hpt (FTX54_009625).
  Deoxyguanosine => dGMP. ATP + Deoxyguanosine <=> ADP + dGMP (R01967, EC 2.7.1.113). Catalysed by deoxyguanosine kinase: FTX54_008315.
  Deoxyguanosine <=> Guanine. Deoxyguanosine + Orthophosphate <=> Guanine + 2-Deoxy-D-ribose 1-phosphate (R01969, EC 2.4.2.1). Catalysed by purine-nucleoside phosphorylase: FTX54_007725, FTX54_007730; purine-nucleoside phosphorylase: deoD.
  Guanine => GMP. GMP + Diphosphate <=> Guanine + 5-Phospho-alpha-D-ribose 1-diphosphate (R01229, EC 2.4.2.8). Catalysed by hypoxanthine phosphoribosyltransferase: hpt.
  dGMP <=> dGDP. ATP + dGMP <=> ADP + dGDP (R02090, EC 2.7.4.8). Catalysed by guanylate kinase: gmk.
  Uracil => UMP. UMP + Diphosphate <=> Uracil + 5-Phospho-alpha-D-ribose 1-diphosphate (R00966, EC 2.4.2.9). Catalysed by uracil phosphoribosyltransferase: upp (FTX54_015500); pyrimidine operon attenuation protein / uracil phosphoribosyltransferase: pyrR (FTX54_009695).
  Uridine => UMP. ATP + Uridine <=> ADP + UMP (R00964, EC 2.7.1.48). Catalysed by uridine kinase: udk (FTX54_006725).
  Uridine => UMP. GTP + Uridine <=> GDP + UMP (R00968, EC 2.7.1.48). Catalysed by uridine kinase: udk.
  Uridine <=> Uracil. Uridine + Orthophosphate <=> Uracil + alpha-D-Ribose 1-phosphate (R01876, EC 2.4.2.2). Catalysed by pyrimidine-nucleoside phosphorylase: FTX54_007735.
  Cytidine => CMP. ATP + Cytidine <=> ADP + CMP (R00513, EC 2.7.1.48). Catalysed by uridine kinase: udk.
  CMP <=> CDP. ATP + CMP <=> ADP + CDP (R00512, EC 2.7.4.25). Catalysed by CMP/dCMP kinase: cmk (FTX54_007915).
  Cytidine => CMP. GTP + Cytidine <=> GDP + CMP (R00517, EC 2.7.1.48). Catalysed by uridine kinase: udk.
  Cytidine => Uridine. Cytidine + H2O <=> Uridine + Ammonia (R01878, EC 3.5.4.5). Catalysed by cytidine deaminase: FTX54_007005.
  Cytidine <=> Cytosine. Cytidine + Orthophosphate <=> Cytosine + alpha-D-Ribose 1-phosphate (R02296, EC 2.4.2.2). Catalysed by pyrimidine-nucleoside phosphorylase: FTX54_007735.
  dCMP => dUMP. dCMP + H2O <=> dUMP + Ammonia (R01663, EC 3.5.4.12). Catalysed by dCMP deaminase: FTX54_006885.
  dUMP => dUDP. ATP + dUMP <=> ADP + dUDP (R02098, EC 2.7.4.9). Catalysed by dTMP kinase: tmk.
  Deoxyuridine => dUMP. ATP + Deoxyuridine <=> ADP + dUMP (R02099, EC 2.7.1.21). Catalysed by thymidine kinase: FTX54_015625.
  Deoxycytidine => dCMP. ATP + Deoxycytidine <=> ADP + dCMP (R01666, EC 2.7.1.74). Catalysed by deoxyadenosine/deoxycytidine kinase: FTX54_008310.
  dCMP <=> dCDP. ATP + dCMP <=> ADP + dCDP (R01665, EC 2.7.4.25). Catalysed by CMP/dCMP kinase: cmk.
  Deoxycytidine => Deoxyuridine. Deoxycytidine + H2O <=> Deoxyuridine + Ammonia (R02485, EC 3.5.4.5). Catalysed by cytidine deaminase: FTX54_007005.
  dCTP => dUTP. dCTP + H2O <=> dUTP + Ammonia (R02325, EC 3.5.4.13). Catalysed by dCTP deaminase: dcd (FTX54_003045).
  Thymidine => dTMP. ATP + Thymidine <=> ADP + dTMP (R01567, EC 2.7.1.21). Catalysed by thymidine kinase: FTX54_015625.
  Thymidine <=> Thymine. Thymidine + Orthophosphate <=> Thymine + 2-Deoxy-D-ribose 1-phosphate (R01570, EC 2.4.2.2). Catalysed by pyrimidine-nucleoside phosphorylase: FTX54_007735.
  dTTP => dTMP. dTTP + H2O <=> dTMP + Diphosphate (R11323, EC 3.6.1.-). Catalysed by nucleoside triphosphate pyrophosphatase: FTX54_012250.
  Adenosine <=> Adenine. Adenosine + Orthophosphate <=> Adenine + alpha-D-Ribose 1-phosphate (R01561, EC 2.4.2.1). Catalysed by purine-nucleoside phosphorylase: FTX54_007725, FTX54_007730; purine-nucleoside phosphorylase: deoD; purine-nucleoside/S-methyl-5'-thioadenosine phosphorylase / adenosine deaminase: pgeF.
  Xanthine => Xanthosine 5'-phosphate. Xanthosine 5'-phosphate + Diphosphate <=> Xanthine + 5-Phospho-alpha-D-ribose 1-diphosphate (R02142, EC 2.4.2.8). Catalysed by hypoxanthine phosphoribosyltransferase: hpt.
  Xanthosine <=> Xanthine. Xanthosine + Orthophosphate <=> Xanthine + alpha-D-Ribose 1-phosphate (R02297, EC 2.4.2.1). Catalysed by purine-nucleoside phosphorylase: FTX54_007725, FTX54_007730; purine-nucleoside phosphorylase: deoD.
  UTP => UMP. UTP + H2O <=> UMP + Diphosphate (R00662, EC 3.6.1.-). Catalysed by nucleoside triphosphate pyrophosphatase: FTX54_012250.
  CTP => CMP. CTP + H2O <=> CMP + Diphosphate (R00515, EC 3.6.1.-). Catalysed by nucleoside triphosphate pyrophosphatase: FTX54_012250.
  XTP => Xanthosine 5'-phosphate. XTP + H2O <=> Xanthosine 5'-phosphate + Diphosphate (R02720, EC 3.6.1.66). Catalysed by XTP/dITP diphosphohydrolase: FTX54_012450.
  dIDP <=> dITP. ATP + dIDP <=> ADP + dITP (R03530, EC 2.7.4.6). Catalysed by nucleoside-diphosphate kinase: ndk.
  dITP => 2'-Deoxyinosine 5'-phosphate. dITP + H2O <=> 2'-Deoxyinosine 5'-phosphate + Diphosphate (R03531, EC 3.6.1.66). Catalysed by XTP/dITP diphosphohydrolase: FTX54_012450.
  Deoxyinosine <=> Hypoxanthine. Deoxyinosine + Orthophosphate <=> Hypoxanthine + 2-Deoxy-D-ribose 1-phosphate (R02748, EC 2.4.2.1). Catalysed by purine-nucleoside phosphorylase: FTX54_007725, FTX54_007730; purine-nucleoside phosphorylase: deoD.
  IDP <=> ITP. ATP + IDP <=> ADP + ITP (R00722, EC 2.7.4.6). Catalysed by nucleoside-diphosphate kinase: ndk.
  dAMP <=> dADP. ATP + dAMP <=> ADP + dADP (R01547, EC 2.7.4.3). Catalysed by adenylate kinase: FTX54_000775.
  Deoxyadenosine => dAMP. ATP + Deoxyadenosine <=> ADP + dAMP (R02089, EC 2.7.1.76). Catalysed by deoxyadenosine/deoxycytidine kinase: FTX54_008310.
  Deoxyadenosine <=> Adenine. Deoxyadenosine + Orthophosphate <=> Adenine + 2-Deoxy-D-ribose 1-phosphate (R02557, EC 2.4.2.1). Catalysed by purine-nucleoside phosphorylase: FTX54_007725, FTX54_007730; purine-nucleoside phosphorylase: deoD.

The pathway described above: Nucleotide metabolism - Alkalicoccus halolimnae
KEGG pathway ahal01232
Class: Pathway map

## Modules complete in this genome
  Adenine ribonucleotide biosynthesis, IMP => ADP,ATP (M00049)
  Guanine ribonucleotide biosynthesis, IMP => GDP,GTP (M00050)
  Pyrimidine ribonucleotide biosynthesis, UMP => UDP/UTP,CDP/CTP (M00052)
  Deoxyribonucleotide biosynthesis, ADP/GDP/CDP/UDP => dATP/dGTP/dCTP/dUTP (M00053)
